Pathway: Metabolic pathways - Serratia sp. B1 (part 1 of 6)
KEGG pathway serb01100
Organism: Serratia sp. B1 (Prokaryotes > Bacteria > Enterobacteria > Serratia)
Projected from a reference pathway through KEGG orthologs, so not all of it need apply to this organism.
Only part of this genome's gene assignments is listed here.
Class: Pathway map

[beta-Oxidation (module M00087, complete in this genome)]
1) Palmitoyl-CoA <=> trans-Hexadec-2-enoyl-CoA. Palmitoyl-CoA + FAD <=> trans-Hexadec-2-enoyl-CoA + FADH2 (R01279, EC 1.3.99.-). Catalysed by acyl-CoA dehydrogenase: fadE (QEP77_18585).
2) trans-Hexadec-2-enoyl-CoA <=> (S)-3-Hydroxyhexadecanoyl-CoA. (S)-3-Hydroxyhexadecanoyl-CoA <=> trans-Hexadec-2-enoyl-CoA + H2O (R04738, EC 4.2.1.17). Catalysed by 3-hydroxyacyl-CoA dehydrogenase / enoyl-CoA hydratase / 3-hydroxybutyryl-CoA epimerase / enoyl-CoA isomerase: fadB (QEP77_21910).
3) (S)-3-Hydroxyhexadecanoyl-CoA <=> 3-Oxopalmitoyl-CoA. (S)-3-Hydroxyhexadecanoyl-CoA + NAD+ <=> 3-Oxopalmitoyl-CoA + NADH + H+ (R04737, EC 1.1.1.35). Catalysed by 3-hydroxyacyl-CoA dehydrogenase / enoyl-CoA hydratase / 3-hydroxybutyryl-CoA epimerase / enoyl-CoA isomerase: fadB.
4) 3-Oxopalmitoyl-CoA <=> Tetradecanoyl-CoA + Acetyl-CoA. Tetradecanoyl-CoA + Acetyl-CoA <=> CoA + 3-Oxopalmitoyl-CoA (R03991, EC 2.3.1.16). Catalysed by acetyl-CoA acyltransferase: fadA (QEP77_21915).
5) Tetradecanoyl-CoA <=> trans-Tetradec-2-enoyl-CoA. Tetradecanoyl-CoA + FAD <=> trans-Tetradec-2-enoyl-CoA + FADH2 (R03990, EC 1.3.99.-). Catalysed by acyl-CoA dehydrogenase: fadE.
6) trans-Tetradec-2-enoyl-CoA <=> (S)-3-Hydroxytetradecanoyl-CoA. (S)-3-Hydroxytetradecanoyl-CoA <=> trans-Tetradec-2-enoyl-CoA + H2O (R04740, EC 4.2.1.17). Catalysed by 3-hydroxyacyl-CoA dehydrogenase / enoyl-CoA hydratase / 3-hydroxybutyryl-CoA epimerase / enoyl-CoA isomerase: fadB.
7) (S)-3-Hydroxytetradecanoyl-CoA <=> 3-Oxotetradecanoyl-CoA. (S)-3-Hydroxytetradecanoyl-CoA + NAD+ <=> 3-Oxotetradecanoyl-CoA + NADH (R04739, EC 1.1.1.35). Catalysed by 3-hydroxyacyl-CoA dehydrogenase / enoyl-CoA hydratase / 3-hydroxybutyryl-CoA epimerase / enoyl-CoA isomerase: fadB.
8) 3-Oxotetradecanoyl-CoA <=> Lauroyl-CoA + Acetyl-CoA. Lauroyl-CoA + Acetyl-CoA <=> CoA + 3-Oxotetradecanoyl-CoA (R03858, EC 2.3.1.16). Catalysed by acetyl-CoA acyltransferase: fadA.
9) Lauroyl-CoA <=> 2-trans-Dodecenoyl-CoA. Lauroyl-CoA + FAD <=> 2-trans-Dodecenoyl-CoA + FADH2 (R03857, EC 1.3.99.-). Catalysed by acyl-CoA dehydrogenase: fadE.
10) 2-trans-Dodecenoyl-CoA <=> (S)-3-Hydroxydodecanoyl-CoA. (S)-3-Hydroxydodecanoyl-CoA <=> 2-trans-Dodecenoyl-CoA + H2O (R04170, EC 4.2.1.17). Catalysed by 3-hydroxyacyl-CoA dehydrogenase / enoyl-CoA hydratase / 3-hydroxybutyryl-CoA epimerase / enoyl-CoA isomerase: fadB.
11) (S)-3-Hydroxydodecanoyl-CoA <=> 3-Oxododecanoyl-CoA. (S)-3-Hydroxydodecanoyl-CoA + NAD+ <=> 3-Oxododecanoyl-CoA + NADH + H+ (R04741, EC 1.1.1.35). Catalysed by 3-hydroxyacyl-CoA dehydrogenase / enoyl-CoA hydratase / 3-hydroxybutyryl-CoA epimerase / enoyl-CoA isomerase: fadB.
12) 3-Oxododecanoyl-CoA <=> Decanoyl-CoA + Acetyl-CoA. Decanoyl-CoA + Acetyl-CoA <=> CoA + 3-Oxododecanoyl-CoA (R04742, EC 2.3.1.16). Catalysed by acetyl-CoA acyltransferase: fadA.
13) Decanoyl-CoA <=> trans-Dec-2-enoyl-CoA. Decanoyl-CoA + FAD <=> trans-Dec-2-enoyl-CoA + FADH2 (R04754, EC 1.3.99.-). Catalysed by acyl-CoA dehydrogenase: fadE.
14) trans-Dec-2-enoyl-CoA <=> (S)-Hydroxydecanoyl-CoA. (S)-Hydroxydecanoyl-CoA <=> trans-Dec-2-enoyl-CoA + H2O (R04744, EC 4.2.1.17). Catalysed by 3-hydroxyacyl-CoA dehydrogenase / enoyl-CoA hydratase / 3-hydroxybutyryl-CoA epimerase / enoyl-CoA isomerase: fadB.
15) (S)-Hydroxydecanoyl-CoA <=> 3-Oxodecanoyl-CoA. Reaction R04743.
16) 3-Oxodecanoyl-CoA <=> Octanoyl-CoA + Acetyl-CoA. Octanoyl-CoA + Acetyl-CoA <=> CoA + 3-Oxodecanoyl-CoA (R03778, EC 2.3.1.16). Catalysed by acetyl-CoA acyltransferase: fadA.
17) Octanoyl-CoA <=> trans-Oct-2-enoyl-CoA. Octanoyl-CoA + FAD <=> trans-Oct-2-enoyl-CoA + FADH2 (R03777, EC 1.3.99.-). Catalysed by acyl-CoA dehydrogenase: fadE.
18) trans-Oct-2-enoyl-CoA <=> (S)-3-Hydroxyoctanoyl-CoA. (S)-3-Hydroxyoctanoyl-CoA <=> trans-Oct-2-enoyl-CoA + H2O (R04746, EC 4.2.1.17). Catalysed by 3-hydroxyacyl-CoA dehydrogenase / enoyl-CoA hydratase / 3-hydroxybutyryl-CoA epimerase / enoyl-CoA isomerase: fadB.
19) (S)-3-Hydroxyoctanoyl-CoA <=> 3-Oxooctanoyl-CoA. (S)-3-Hydroxyoctanoyl-CoA + NAD+ <=> 3-Oxooctanoyl-CoA + NADH + H+ (R04745, EC 1.1.1.35). Catalysed by 3-hydroxyacyl-CoA dehydrogenase / enoyl-CoA hydratase / 3-hydroxybutyryl-CoA epimerase / enoyl-CoA isomerase: fadB.
20) 3-Oxooctanoyl-CoA <=> Hexanoyl-CoA + Acetyl-CoA. Hexanoyl-CoA + Acetyl-CoA <=> CoA + 3-Oxooctanoyl-CoA (R04747, EC 2.3.1.16). Catalysed by acetyl-CoA acyltransferase: fadA.
21) Hexanoyl-CoA <=> trans-Hex-2-enoyl-CoA. Hexanoyl-CoA + FAD <=> trans-Hex-2-enoyl-CoA + FADH2 (R04751, EC 1.3.99.-). Catalysed by acyl-CoA dehydrogenase: fadE.
22) trans-Hex-2-enoyl-CoA <=> (S)-Hydroxyhexanoyl-CoA. (S)-Hydroxyhexanoyl-CoA <=> trans-Hex-2-enoyl-CoA + H2O (R04749, EC 4.2.1.17). Catalysed by 3-hydroxyacyl-CoA dehydrogenase / enoyl-CoA hydratase / 3-hydroxybutyryl-CoA epimerase / enoyl-CoA isomerase: fadB.
23) (S)-Hydroxyhexanoyl-CoA <=> 3-Oxohexanoyl-CoA. (S)-Hydroxyhexanoyl-CoA + NAD+ <=> 3-Oxohexanoyl-CoA + NADH + H+ (R04748, EC 1.1.1.35). Catalysed by 3-hydroxyacyl-CoA dehydrogenase / enoyl-CoA hydratase / 3-hydroxybutyryl-CoA epimerase / enoyl-CoA isomerase: fadB.
24) 3-Oxohexanoyl-CoA <=> Butanoyl-CoA + Acetyl-CoA. Acetyl-CoA + Butanoyl-CoA <=> CoA + 3-Oxohexanoyl-CoA (R01177, EC 2.3.1.16). Catalysed by acetyl-CoA acyltransferase: fadA.
25) Butanoyl-CoA <=> Crotonoyl-CoA. Butanoyl-CoA + FAD <=> FADH2 + Crotonoyl-CoA (R01175, EC 1.3.99.-). Catalysed by acyl-CoA dehydrogenase: fadE.
26) Crotonoyl-CoA <=> (S)-3-Hydroxybutanoyl-CoA. (S)-3-Hydroxybutanoyl-CoA <=> Crotonoyl-CoA + H2O (R03026, EC 4.2.1.17). Catalysed by 3-hydroxyacyl-CoA dehydrogenase / enoyl-CoA hydratase / 3-hydroxybutyryl-CoA epimerase / enoyl-CoA isomerase: fadB.
27) (S)-3-Hydroxybutanoyl-CoA <=> Acetoacetyl-CoA. (S)-3-Hydroxybutanoyl-CoA + NAD+ <=> Acetoacetyl-CoA + NADH + H+ (R01975, EC 1.1.1.35). Catalysed by 3-hydroxyacyl-CoA dehydrogenase / enoyl-CoA hydratase / 3-hydroxybutyryl-CoA epimerase / enoyl-CoA isomerase: fadB.
28) Acetoacetyl-CoA <=> Acetyl-CoA. 2 Acetyl-CoA <=> CoA + Acetoacetyl-CoA (R00238, EC 2.3.1.16). Catalysed by acetyl-CoA acyltransferase: fadA.

[Fatty acid biosynthesis, elongation (module M00083, complete in this genome)]
1) Acetyl-[acyl-carrier protein] + Malonyl-[acyl-carrier protein] <=> Acetoacetyl-[acp]. Acetyl-[acyl-carrier protein] + Malonyl-[acyl-carrier protein] <=> Acetoacetyl-[acp] + CO2 + Acyl-carrier protein (R04355, EC 2.3.1.179, 2.3.1.41). Catalysed by 3-oxoacyl-[acyl-carrier-protein] synthase I: fabB (QEP77_05090); 3-oxoacyl-[acyl-carrier-protein] synthase II: fabF (QEP77_13035), fabF (QEP77_13710).
2) Acetoacetyl-[acp] <=> (3R)-3-Hydroxybutanoyl-[acyl-carrier protein]. Reaction R04533.
3) (3R)-3-Hydroxybutanoyl-[acyl-carrier protein] <=> But-2-enoyl-[acyl-carrier protein]. (3R)-3-Hydroxybutanoyl-[acyl-carrier protein] <=> But-2-enoyl-[acyl-carrier protein] + H2O (R04428, EC 4.2.1.59). Catalysed by 3-hydroxyacyl-[acyl-carrier protein] dehydratase / trans-2-decenoyl-[acyl-carrier protein] isomerase: fabA (QEP77_13700); 3-hydroxyacyl-[acyl-carrier-protein] dehydratase: fabZ (QEP77_02885), fabZ (QEP77_10640).
4) But-2-enoyl-[acyl-carrier protein] <=> Butyryl-[acp]. Reaction R04429 or R04430.
5) Butyryl-[acp] + Malonyl-[acyl-carrier protein] <=> 3-Oxohexanoyl-[acp]. Butyryl-[acp] + Malonyl-[acyl-carrier protein] <=> 3-Oxohexanoyl-[acp] + CO2 + Acyl-carrier protein (R04952, EC 2.3.1.179, 2.3.1.41). Catalysed by 3-oxoacyl-[acyl-carrier-protein] synthase I: fabB; 3-oxoacyl-[acyl-carrier-protein] synthase II: fabF.
6) 3-Oxohexanoyl-[acp] <=> (3R)-3-Hydroxyhexanoyl-[acyl-carrier protein]. Reaction R04953.
7) (3R)-3-Hydroxyhexanoyl-[acyl-carrier protein] <=> trans-Hex-2-enoyl-[acp]. (3R)-3-Hydroxyhexanoyl-[acyl-carrier protein] <=> trans-Hex-2-enoyl-[acp] + H2O (R04954, EC 4.2.1.59). Catalysed by 3-hydroxyacyl-[acyl-carrier protein] dehydratase / trans-2-decenoyl-[acyl-carrier protein] isomerase: fabA; 3-hydroxyacyl-[acyl-carrier-protein] dehydratase: fabZ.
8) trans-Hex-2-enoyl-[acp] <=> Hexanoyl-[acp]. Reaction R04955 or R04956.
9) Hexanoyl-[acp] + Malonyl-[acyl-carrier protein] <=> 3-Oxooctanoyl-[acp]. Hexanoyl-[acp] + Malonyl-[acyl-carrier protein] <=> 3-Oxooctanoyl-[acp] + CO2 + Acyl-carrier protein (R04957, EC 2.3.1.179, 2.3.1.41). Catalysed by 3-oxoacyl-[acyl-carrier-protein] synthase I: fabB; 3-oxoacyl-[acyl-carrier-protein] synthase II: fabF.
10) 3-Oxooctanoyl-[acp] <=> (3R)-3-Hydroxyoctanoyl-[acyl-carrier protein]. Reaction R04536.
11) (3R)-3-Hydroxyoctanoyl-[acyl-carrier protein] <=> trans-Oct-2-enoyl-[acp]. (3R)-3-Hydroxyoctanoyl-[acyl-carrier protein] <=> trans-Oct-2-enoyl-[acp] + H2O (R04537, EC 4.2.1.59). Catalysed by 3-hydroxyacyl-[acyl-carrier protein] dehydratase / trans-2-decenoyl-[acyl-carrier protein] isomerase: fabA; 3-hydroxyacyl-[acyl-carrier-protein] dehydratase: fabZ.
12) trans-Oct-2-enoyl-[acp] <=> Octanoyl-[acp]. Reaction R04958 or R04959.
13) Octanoyl-[acp] + Malonyl-[acyl-carrier protein] <=> 3-Oxodecanoyl-[acp]. Octanoyl-[acp] + Malonyl-[acyl-carrier protein] <=> 3-Oxodecanoyl-[acp] + CO2 + Acyl-carrier protein (R04960, EC 2.3.1.179, 2.3.1.41). Catalysed by 3-oxoacyl-[acyl-carrier-protein] synthase I: fabB; 3-oxoacyl-[acyl-carrier-protein] synthase II: fabF.
14) 3-Oxodecanoyl-[acp] <=> (3R)-3-Hydroxydecanoyl-[acyl-carrier protein]. Reaction R04534.
15) (3R)-3-Hydroxydecanoyl-[acyl-carrier protein] <=> trans-Dec-2-enoyl-[acp]. (3R)-3-Hydroxydecanoyl-[acyl-carrier protein] <=> trans-Dec-2-enoyl-[acp] + H2O (R04535, EC 4.2.1.59). Catalysed by 3-hydroxyacyl-[acyl-carrier protein] dehydratase / trans-2-decenoyl-[acyl-carrier protein] isomerase: fabA; 3-hydroxyacyl-[acyl-carrier-protein] dehydratase: fabZ.
16) trans-Dec-2-enoyl-[acp] <=> Decanoyl-[acp]. Reaction R04961 or R04962.
17) Decanoyl-[acp] + Malonyl-[acyl-carrier protein] <=> 3-Oxododecanoyl-[acp]. Decanoyl-[acp] + Malonyl-[acyl-carrier protein] <=> 3-Oxododecanoyl-[acp] + CO2 + Acyl-carrier protein (R04963, EC 2.3.1.179, 2.3.1.41). Catalysed by 3-oxoacyl-[acyl-carrier-protein] synthase I: fabB; 3-oxoacyl-[acyl-carrier-protein] synthase II: fabF.
18) 3-Oxododecanoyl-[acp] <=> (3R)-3-Hydroxydodecanoyl-[acyl-carrier protein]. Reaction R04964.
19) (3R)-3-Hydroxydodecanoyl-[acyl-carrier protein] <=> trans-Dodec-2-enoyl-[acp]. (3R)-3-Hydroxydodecanoyl-[acyl-carrier protein] <=> trans-Dodec-2-enoyl-[acp] + H2O (R04965, EC 4.2.1.59). Catalysed by 3-hydroxyacyl-[acyl-carrier protein] dehydratase / trans-2-decenoyl-[acyl-carrier protein] isomerase: fabA; 3-hydroxyacyl-[acyl-carrier-protein] dehydratase: fabZ.
20) trans-Dodec-2-enoyl-[acp] <=> Dodecanoyl-[acyl-carrier protein]. Reaction R04724 or R04725.
21) Dodecanoyl-[acyl-carrier protein] + Malonyl-[acyl-carrier protein] <=> 3-Oxotetradecanoyl-[acp]. Dodecanoyl-[acyl-carrier protein] + Malonyl-[acyl-carrier protein] <=> 3-Oxotetradecanoyl-[acp] + CO2 + Acyl-carrier protein (R04726, EC 2.3.1.179, 2.3.1.41). Catalysed by 3-oxoacyl-[acyl-carrier-protein] synthase I: fabB; 3-oxoacyl-[acyl-carrier-protein] synthase II: fabF.
22) 3-Oxotetradecanoyl-[acp] <=> (3R)-3-Hydroxytetradecanoyl-[acyl-carrier protein]. Reaction R04566.
23) (3R)-3-Hydroxytetradecanoyl-[acyl-carrier protein] <=> trans-Tetradec-2-enoyl-[acp]. (3R)-3-Hydroxytetradecanoyl-[acyl-carrier protein] <=> trans-Tetradec-2-enoyl-[acp] + H2O (R04568, EC 4.2.1.59). Catalysed by 3-hydroxyacyl-[acyl-carrier protein] dehydratase / trans-2-decenoyl-[acyl-carrier protein] isomerase: fabA; 3-hydroxyacyl-[acyl-carrier-protein] dehydratase: fabZ.
24) trans-Tetradec-2-enoyl-[acp] <=> Tetradecanoyl-[acp]. Reaction R04966 or R04967.
25) Tetradecanoyl-[acp] + Malonyl-[acyl-carrier protein] <=> 3-Oxohexadecanoyl-[acp]. Tetradecanoyl-[acp] + Malonyl-[acyl-carrier protein] <=> 3-Oxohexadecanoyl-[acp] + CO2 + Acyl-carrier protein (R04968, EC 2.3.1.179, 2.3.1.41). Catalysed by 3-oxoacyl-[acyl-carrier-protein] synthase I: fabB; 3-oxoacyl-[acyl-carrier-protein] synthase II: fabF.
26) 3-Oxohexadecanoyl-[acp] <=> (3R)-3-Hydroxypalmitoyl-[acyl-carrier protein]. Reaction R04543.
27) (3R)-3-Hydroxypalmitoyl-[acyl-carrier protein] <=> trans-Hexadec-2-enoyl-[acp]. (3R)-3-Hydroxypalmitoyl-[acyl-carrier protein] <=> trans-Hexadec-2-enoyl-[acp] + H2O (R04544, EC 4.2.1.59). Catalysed by 3-hydroxyacyl-[acyl-carrier protein] dehydratase / trans-2-decenoyl-[acyl-carrier protein] isomerase: fabA; 3-hydroxyacyl-[acyl-carrier-protein] dehydratase: fabZ.
28) trans-Hexadec-2-enoyl-[acp] <=> Hexadecanoyl-[acp]. Reaction R04969 or R04970.

[Histidine biosynthesis, PRPP => histidine (module M00026, complete in this genome)]
1) 5-Phospho-alpha-D-ribose 1-diphosphate <=> 1-(5-Phospho-D-ribosyl)-ATP. 1-(5-Phospho-D-ribosyl)-ATP + Diphosphate <=> ATP + 5-Phospho-alpha-D-ribose 1-diphosphate (R01071, EC 2.4.2.17). Catalysed by ATP phosphoribosyltransferase: hisG (QEP77_14445).
2) 1-(5-Phospho-D-ribosyl)-ATP <=> Phosphoribosyl-AMP. 1-(5-Phospho-D-ribosyl)-ATP + H2O <=> Phosphoribosyl-AMP + Diphosphate (R04035, EC 3.6.1.31). Catalysed by phosphoribosyl-AMP cyclohydrolase / phosphoribosyl-ATP pyrophosphohydrolase: hisIE (QEP77_14480).
3) Phosphoribosyl-AMP <=> 5-(5-Phospho-D-ribosylaminoformimino)-1-(5-phosphoribosyl)-imidazole-4-carboxamide. Phosphoribosyl-AMP + H2O <=> 5-(5-Phospho-D-ribosylaminoformimino)-1-(5-phosphoribosyl)-imidazole-4-carboxamide (R04037, EC 3.5.4.19). Catalysed by phosphoribosyl-AMP cyclohydrolase / phosphoribosyl-ATP pyrophosphohydrolase: hisIE.
4) 5-(5-Phospho-D-ribosylaminoformimino)-1-(5-phosphoribosyl)-imidazole-4-carboxamide <=> N-(5'-Phospho-D-1'-ribulosylformimino)-5-amino-1-(5''-phospho-D-ribosyl)-4-imidazolecarboxamide (R04640, EC 5.3.1.16). Catalysed by phosphoribosylformimino-5-aminoimidazole carboxamide ribotide isomerase: hisA (QEP77_14470).
5) N-(5'-Phospho-D-1'-ribulosylformimino)-5-amino-1-(5''-phospho-D-ribosyl)-4-imidazolecarboxamide <=> D-erythro-1-(Imidazol-4-yl)glycerol 3-phosphate. N-(5'-Phospho-D-1'-ribulosylformimino)-5-amino-1-(5''-phospho-D-ribosyl)-4-imidazolecarboxamide + L-Glutamine <=> D-erythro-1-(Imidazol-4-yl)glycerol 3-phosphate + 1-(5'-Phosphoribosyl)-5-amino-4-imidazolecarboxamide + L-Glutamate (R04558, EC 4.3.2.10). Catalysed by imidazole glycerol-phosphate synthase subunit HisF: hisF (QEP77_14475); imidazole glycerol-phosphate synthase subunit HisH: hisH (QEP77_14465).
6) D-erythro-1-(Imidazol-4-yl)glycerol 3-phosphate <=> 3-(Imidazol-4-yl)-2-oxopropyl phosphate. D-erythro-1-(Imidazol-4-yl)glycerol 3-phosphate <=> 3-(Imidazol-4-yl)-2-oxopropyl phosphate + H2O (R03457, EC 4.2.1.19). Catalysed by imidazoleglycerol-phosphate dehydratase / histidinol-phosphatase: hisB (QEP77_14460).
7) 3-(Imidazol-4-yl)-2-oxopropyl phosphate <=> L-Histidinol phosphate. L-Histidinol phosphate + 2-Oxoglutarate <=> 3-(Imidazol-4-yl)-2-oxopropyl phosphate + L-Glutamate (R03243, EC 2.6.1.9). Catalysed by histidinol-phosphate aminotransferase: hisC (QEP77_14455).
8) L-Histidinol phosphate <=> L-Histidinol. L-Histidinol phosphate + H2O <=> L-Histidinol + Orthophosphate (R03013, EC 3.1.3.15). Catalysed by imidazoleglycerol-phosphate dehydratase / histidinol-phosphatase: hisB.
9) L-Histidinol <=> L-Histidinal. L-Histidinol + NAD+ <=> L-Histidinal + NADH + H+ (R03012, EC 1.1.1.23). Catalysed by histidinol dehydrogenase: hisD (QEP77_14450).
10) L-Histidinal <=> L-Histidine. L-Histidinal + H2O + NAD+ <=> L-Histidine + NADH + H+ (R01163, EC 1.1.1.23). Catalysed by histidinol dehydrogenase: hisD.

[Glycolysis (Embden-Meyerhof pathway), glucose => pyruvate (module M00001, complete in this genome)]
1) alpha-D-Glucose <=> alpha-D-Glucose 6-phosphate. ATP + alpha-D-Glucose <=> ADP + alpha-D-Glucose 6-phosphate (R01786, EC 2.7.1.2). Catalysed by glucokinase: glk (QEP77_04835).
2) alpha-D-Glucose 6-phosphate <=> D-Fructose 6-phosphate (R13199, EC 5.3.1.9). Catalysed by glucose-6-phosphate isomerase: pgi (QEP77_25210).
3) D-Fructose 6-phosphate <=> D-Fructose 1,6-bisphosphate. ATP + D-Fructose 6-phosphate <=> ADP + D-Fructose 1,6-bisphosphate (R00756, EC 2.7.1.11). Catalysed by 6-phosphofructokinase 1: pfkA (QEP77_23595).
4) D-Fructose 1,6-bisphosphate <=> Glycerone phosphate + D-Glyceraldehyde 3-phosphate (R01068, EC 4.1.2.13). Catalysed by fructose-bisphosphate aldolase, class II: fbaA (QEP77_02050); fructose-bisphosphate aldolase, class I: fbaB (QEP77_04045).
5) Glycerone phosphate <=> D-Glyceraldehyde 3-phosphate. D-Glyceraldehyde 3-phosphate <=> Glycerone phosphate (R01015, EC 5.3.1.1). Catalysed by triosephosphate isomerase (TIM): tpiA (QEP77_23605).
6) D-Glyceraldehyde 3-phosphate <=> 3-Phospho-D-glyceroyl phosphate. D-Glyceraldehyde 3-phosphate + Orthophosphate + NAD+ <=> 3-Phospho-D-glyceroyl phosphate + NADH + H+ (R01061, EC 1.2.1.12). Catalysed by glyceraldehyde 3-phosphate dehydrogenase (phosphorylating): gap (QEP77_06680), gapA (QEP77_08935).
7) 3-Phospho-D-glyceroyl phosphate <=> 3-Phospho-D-glycerate. ATP + 3-Phospho-D-glycerate <=> ADP + 3-Phospho-D-glyceroyl phosphate (R01512, EC 2.7.2.3). Catalysed by phosphoglycerate kinase: pgk (QEP77_02045).
8) 3-Phospho-D-glycerate <=> 2-Phospho-D-glycerate. 2-Phospho-D-glycerate <=> 3-Phospho-D-glycerate (R01518, EC 5.4.2.11, 5.4.2.12). Catalysed by 2,3-bisphosphoglycerate-dependent phosphoglycerate mutase: gpmA (QEP77_16245); 2,3-bisphosphoglycerate-independent phosphoglycerate mutase: gpmM (QEP77_23530); 2,3-bisphosphoglycerate-dependent phosphoglycerate mutase: gpmB (QEP77_19800).
9) 2-Phospho-D-glycerate <=> Phosphoenolpyruvate. 2-Phospho-D-glycerate <=> Phosphoenolpyruvate + H2O (R00658, EC 4.2.1.11). Catalysed by enolase 1/2/3: eno (QEP77_19205).
10) Phosphoenolpyruvate <=> Pyruvate. ATP + Pyruvate <=> ADP + Phosphoenolpyruvate (R00200, EC 2.7.1.40). Catalysed by pyruvate kinase: pyk (QEP77_08715), pykF (QEP77_11495).

[Ubiquinone biosynthesis, prokaryotes, chorismate (+ polyprenyl-PP) => ubiquinol (module M00117, complete in this genome)]
1) Chorismate <=> 4-Hydroxybenzoate. 4-Hydroxybenzoate + Pyruvate <=> Chorismate (R01302, EC 4.1.3.40). Catalysed by chorismate lyase: ubiC (QEP77_00020).
2) 4-Hydroxybenzoate + all-trans-Polyprenyl diphosphate <=> 4-Hydroxy-3-polyprenylbenzoate. all-trans-Polyprenyl diphosphate + 4-Hydroxybenzoate <=> 4-Hydroxy-3-polyprenylbenzoate + Diphosphate (R05000, EC 2.5.1.39). Catalysed by 4-hydroxybenzoate polyprenyltransferase: ubiA (QEP77_00025).
3) 4-Hydroxy-3-polyprenylbenzoate <=> 2-Polyprenylphenol. 2-Polyprenylphenol + CO2 <=> 4-Hydroxy-3-polyprenylbenzoate (R04985, EC 4.1.1.98). Catalysed by 4-hydroxy-3-polyprenylbenzoate decarboxylase: ubiD (QEP77_21925).
4) 2-Polyprenylphenol <=> 2-Polyprenyl-6-hydroxyphenol. 2-Polyprenylphenol + NADPH + H+ + Oxygen <=> 2-Polyprenyl-6-hydroxyphenol + NADP+ + H2O (R08768, EC 1.14.13.240). Catalysed by 2-polyprenylphenol 6-hydroxylase: ubiI (QEP77_02145).
5) 2-Polyprenyl-6-hydroxyphenol <=> 2-Polyprenyl-6-methoxyphenol. 2-Polyprenyl-6-hydroxyphenol + S-Adenosyl-L-methionine <=> 2-Polyprenyl-6-methoxyphenol + S-Adenosyl-L-homocysteine (R08769, EC 2.1.1.222). Catalysed by 2-polyprenyl-6-hydroxyphenyl methylase / 3-demethylubiquinone-9 3-methyltransferase: ubiG (QEP77_05570).
6) 2-Polyprenyl-6-methoxyphenol <=> 2-Methoxy-6-all-trans-polyprenyl-1,4-benzoquinol. 2-Polyprenyl-6-methoxyphenol + Oxygen <=> 2-Methoxy-6-all-trans-polyprenyl-1,4-benzoquinol + H2O (R12658, EC 1.14.13.-). Catalysed by 2-octaprenyl-6-methoxyphenol hydroxylase: ubiH (QEP77_02140).
7) 2-Methoxy-6-all-trans-polyprenyl-1,4-benzoquinol <=> 5-Methoxy-2-methyl-3-(all-trans-polyprenyl)benzene-1,4-diol. S-Adenosyl-L-methionine + 2-Methoxy-6-all-trans-polyprenyl-1,4-benzoquinol <=> S-Adenosyl-L-homocysteine + 5-Methoxy-2-methyl-3-(all-trans-polyprenyl)benzene-1,4-diol (R09737, EC 2.1.1.201). Catalysed by demethylmenaquinone methyltransferase / 2-methoxy-6-polyprenyl-1,4-benzoquinol methylase: ubiE (QEP77_21975).
8) 5-Methoxy-2-methyl-3-(all-trans-polyprenyl)benzene-1,4-diol <=> 3-Demethylubiquinol. 5-Methoxy-2-methyl-3-(all-trans-polyprenyl)benzene-1,4-diol + Reduced acceptor + Oxygen <=> 3-Demethylubiquinol + Acceptor + H2O (R12067, EC 1.14.99.60). Catalysed by 3-demethoxyubiquinol 3-hydroxylase: ubiF (QEP77_16655).
9) 3-Demethylubiquinol <=> Ubiquinol. S-Adenosyl-L-methionine + 3-Demethylubiquinol <=> S-Adenosyl-L-homocysteine + Ubiquinol (R12657, EC 2.1.1.64). Catalysed by 2-polyprenyl-6-hydroxyphenyl methylase / 3-demethylubiquinone-9 3-methyltransferase: ubiG.

[Deoxyribonucleotide biosynthesis, ADP/GDP/CDP/UDP => dATP/dGTP/dCTP/dUTP (module M00053, complete in this genome)]
1) ADP <=> dADP. dADP + Thioredoxin disulfide + H2O <=> Thioredoxin + ADP (R02017, EC 1.17.4.1). Catalysed by ribonucleoside-diphosphate reductase alpha chain: nrdA (QEP77_05565); ribonucleoside-diphosphate reductase beta chain: nrdF (QEP77_03175), nrdB (QEP77_05560).
2) dADP <=> dATP. ATP + dADP <=> ADP + dATP (R01137, EC 2.7.4.6). Catalysed by nucleoside-diphosphate kinase: ndk (QEP77_03800).
3) New starting compound: GDP <=> dGDP. dGDP + Thioredoxin disulfide + H2O <=> GDP + Thioredoxin (R02019, EC 1.17.4.1). Catalysed by ribonucleoside-diphosphate reductase alpha chain: nrdA; ribonucleoside-diphosphate reductase beta chain: nrdF, nrdB.
4) dGDP <=> dGTP. ATP + dGDP <=> ADP + dGTP (R01857, EC 2.7.4.6). Catalysed by nucleoside-diphosphate kinase: ndk.
5) New starting compound: CDP <=> dCDP. dCDP + Thioredoxin disulfide + H2O <=> Thioredoxin + CDP (R02024, EC 1.17.4.1). Catalysed by ribonucleoside-diphosphate reductase alpha chain: nrdA; ribonucleoside-diphosphate reductase beta chain: nrdF, nrdB.
6) dCDP <=> dCTP. ATP + dCDP <=> ADP + dCTP (R02326, EC 2.7.4.6). Catalysed by nucleoside-diphosphate kinase: ndk.
7) New starting compound: UDP <=> dUDP. dUDP + Thioredoxin disulfide + H2O <=> Thioredoxin + UDP (R02018, EC 1.17.4.1). Catalysed by ribonucleoside-diphosphate reductase alpha chain: nrdA; ribonucleoside-diphosphate reductase beta chain: nrdF, nrdB.
8) dUDP <=> dUTP. ATP + dUDP <=> ADP + dUTP (R02331, EC 2.7.4.6). Catalysed by nucleoside-diphosphate kinase: ndk.

[Gluconeogenesis, oxaloacetate => fructose-6P (module M00003, complete in this genome)]
1) Oxaloacetate <=> Phosphoenolpyruvate. ATP + Oxaloacetate <=> ADP + Phosphoenolpyruvate + CO2 (R00341, EC 4.1.1.49). Catalysed by phosphoenolpyruvate carboxykinase (ATP): pckA (QEP77_12065), pckA (QEP77_24525).
2) Phosphoenolpyruvate <=> 2-Phospho-D-glycerate. Reaction R00658 (eno), as in step 9 of module M00001.
3) 2-Phospho-D-glycerate <=> 3-Phospho-D-glycerate. Reaction R01518 (gpmA, gpmM, gpmB), as in step 8 of module M00001.
4) 3-Phospho-D-glycerate <=> 3-Phospho-D-glyceroyl phosphate. Reaction R01512 (pgk), as in step 7 of module M00001.
5) 3-Phospho-D-glyceroyl phosphate <=> D-Glyceraldehyde 3-phosphate. Reaction R01061 (gap, gapA), as in step 6 of module M00001.
6) D-Glyceraldehyde 3-phosphate <=> Glycerone phosphate. Reaction R01015 (tpiA), as in step 5 of module M00001.
7) Glycerone phosphate + D-Glyceraldehyde 3-phosphate <=> D-Fructose 1,6-bisphosphate. Reaction R01068 (fbaA, fbaB), as in step 4 of module M00001.
8) D-Fructose 1,6-bisphosphate <=> D-Fructose 6-phosphate. D-Fructose 1,6-bisphosphate + H2O <=> D-Fructose 6-phosphate + Orthophosphate (R00762, EC 3.1.3.11). Catalysed by fructose-1,6-bisphosphatase II: glpX (QEP77_23635); fructose-1,6-bisphosphatase I: fbp (QEP77_21090).

[Methionine salvage pathway (module M00034, complete in this genome)]
1) L-Methionine <=> S-Adenosyl-L-methionine. Orthophosphate + Diphosphate + S-Adenosyl-L-methionine <=> ATP + L-Methionine + H2O (R00177, EC 2.5.1.6). Catalysed by S-adenosylmethionine synthetase: metK (QEP77_01885).
2) S-Adenosyl-L-methionine <=> S-Adenosylmethioninamine. S-Adenosyl-L-methionine + H+ <=> S-Adenosylmethioninamine + CO2 (R00178, EC 4.1.1.50). Catalysed by S-adenosylmethionine decarboxylase: speD (QEP77_01750).
3) S-Adenosylmethioninamine <=> 5'-Methylthioadenosine. S-Adenosylmethioninamine + Putrescine <=> 5'-Methylthioadenosine + Spermidine (R01920, EC 2.5.1.16). Catalysed by spermidine synthase: speE (QEP77_01755).
4) 5'-Methylthioadenosine <=> 5-Methylthio-D-ribose. 5'-Methylthioadenosine + H2O <=> Adenine + 5-Methylthio-D-ribose (R01401, EC 3.2.2.9). Catalysed by adenosylhomocysteine nucleosidase: mtnN (QEP77_19275).
5) 5-Methylthio-D-ribose <=> S-Methyl-5-thio-D-ribose 1-phosphate. Reaction R04143.
Alternative to steps 4-5: 5'-Methylthioadenosine <=> S-Methyl-5-thio-D-ribose 1-phosphate. 5'-Methylthioadenosine + Orthophosphate <=> Adenine + S-Methyl-5-thio-D-ribose 1-phosphate (R01402, EC 2.4.2.28). Catalysed by purine-nucleoside/S-methyl-5'-thioadenosine phosphorylase / adenosine deaminase: yfiH (QEP77_18830).
6) S-Methyl-5-thio-D-ribose 1-phosphate <=> S-Methyl-5-thio-D-ribulose 1-phosphate (R04420, EC 5.3.1.23). Catalysed by methylthioribose-1-phosphate isomerase: mtnA (QEP77_18645).
7) S-Methyl-5-thio-D-ribulose 1-phosphate <=> 2,3-Diketo-5-methylthiopentyl-1-phosphate. Reaction R07392.
8) 2,3-Diketo-5-methylthiopentyl-1-phosphate <=> 2-Hydroxy-3-keto-5-methylthiopentenyl-1-phosphate. Reaction R07393.
9) 2-Hydroxy-3-keto-5-methylthiopentenyl-1-phosphate <=> 1,2-Dihydroxy-5-(methylthio)pent-1-en-3-one. Reaction R07394.
Alternative to steps 8-9: 2,3-Diketo-5-methylthiopentyl-1-phosphate <=> 1,2-Dihydroxy-5-(methylthio)pent-1-en-3-one. 2,3-Diketo-5-methylthiopentyl-1-phosphate + H2O <=> 1,2-Dihydroxy-5-(methylthio)pent-1-en-3-one + Orthophosphate (R07395, EC 3.1.3.77). Catalysed by enolase-phosphatase E1: mtnC (QEP77_18655).
10) 1,2-Dihydroxy-5-(methylthio)pent-1-en-3-one <=> 4-Methylthio-2-oxobutanoic acid. Reaction R07364.
11) 4-Methylthio-2-oxobutanoic acid => L-Methionine. Reaction R07396 or R12507.

[UDP-MurNAc biosynthesis, Fru-6P => UDP-MurNAc (module M00995, complete in this genome)]
1) D-Fructose 6-phosphate <=> D-Glucosamine 6-phosphate. L-Glutamine + D-Fructose 6-phosphate <=> L-Glutamate + D-Glucosamine 6-phosphate (R00768, EC 2.6.1.16). Catalysed by glutamine---fructose-6-phosphate transaminase (isomerizing): glmS (QEP77_23065).
2) D-Glucosamine 6-phosphate <=> alpha-D-Glucosamine 1-phosphate. alpha-D-Glucosamine 1-phosphate <=> D-Glucosamine 6-phosphate (R02060, EC 5.4.2.10). Catalysed by phosphoglucosamine mutase: glmM (QEP77_20985).
3) alpha-D-Glucosamine 1-phosphate <=> N-Acetyl-alpha-D-glucosamine 1-phosphate. Acetyl-CoA + alpha-D-Glucosamine 1-phosphate <=> CoA + N-Acetyl-alpha-D-glucosamine 1-phosphate (R05332, EC 2.3.1.157). Catalysed by bifunctional UDP-N-acetylglucosamine pyrophosphorylase / glucosamine-1-phosphate N-acetyltransferase: glmU (QEP77_23070).
4) N-Acetyl-alpha-D-glucosamine 1-phosphate <=> UDP-N-acetyl-alpha-D-glucosamine. UTP + N-Acetyl-alpha-D-glucosamine 1-phosphate <=> Diphosphate + UDP-N-acetyl-alpha-D-glucosamine (R00416, EC 2.7.7.23). Catalysed by bifunctional UDP-N-acetylglucosamine pyrophosphorylase / glucosamine-1-phosphate N-acetyltransferase: glmU.
5) UDP-N-acetyl-alpha-D-glucosamine <=> UDP-N-acetyl-3-(1-carboxyvinyl)-D-glucosamine. Phosphoenolpyruvate + UDP-N-acetyl-alpha-D-glucosamine <=> UDP-N-acetyl-3-(1-carboxyvinyl)-D-glucosamine + Orthophosphate (R00660, EC 2.5.1.7). Catalysed by UDP-N-acetylglucosamine 1-carboxyvinyltransferase: murA (QEP77_00650).
6) UDP-N-acetyl-3-(1-carboxyvinyl)-D-glucosamine <=> UDP-N-acetylmuramate. UDP-N-acetylmuramate + NAD+ <=> UDP-N-acetyl-3-(1-carboxyvinyl)-D-glucosamine + NADH + H+ (R03191, EC 1.3.1.98). Catalysed by UDP-N-acetylmuramate dehydrogenase: murB (QEP77_21855). Alternatively: UDP-N-acetylmuramate + NADP+ <=> UDP-N-acetyl-3-(1-carboxyvinyl)-D-glucosamine + NADPH + H+ (R03192, EC 1.3.1.98). Catalysed by UDP-N-acetylmuramate dehydrogenase: murB.

[Pyrimidine deoxyribonucleotide biosynthesis, UDP => dTTP (module M00938, complete in this genome)]
1) UDP <=> dUDP. Reaction R02018 (nrdA, nrdF, nrdB), as in step 7 of module M00053.
2) dUDP <=> dUTP. Reaction R02331 (ndk), as in step 8 of module M00053.
3) dUTP <=> dUMP. dUTP + H2O <=> dUMP + Diphosphate (R02100, EC 3.6.1.23). Catalysed by dUTP diphosphatase: dut (QEP77_23405).
4) dUMP <=> dTMP. dUMP + 5,10-Methylenetetrahydrofolate <=> Dihydrofolate + dTMP (R02101, EC 2.1.1.45). Catalysed by thymidylate synthase: thyA (QEP77_02650).
5) dTMP <=> dTDP. ATP + dTMP <=> ADP + dTDP (R02094, EC 2.7.4.9). Catalysed by dTMP kinase: tmk (QEP77_13015).
6) dTDP <=> dTTP. ATP + dTDP <=> ADP + dTTP (R02093, EC 2.7.4.6). Catalysed by nucleoside-diphosphate kinase: ndk.

[Pyrimidine ribonucleotide biosynthesis, UMP => UDP/UTP,CDP/CTP (module M00052, complete in this genome)]
1) UMP <=> UDP. ATP + UMP <=> ADP + UDP (R00158, EC 2.7.4.22). Catalysed by uridylate kinase: pyrH (QEP77_02840).
2) UDP <=> UTP. ATP + UDP <=> ADP + UTP (R00156, EC 2.7.4.6). Catalysed by nucleoside-diphosphate kinase: ndk.
3) UTP <=> CTP. ATP + UTP + Ammonia <=> ADP + Orthophosphate + CTP (R00571, EC 6.3.4.2). Catalysed by CTP synthase: pyrG (QEP77_19210). Alternatively: ATP + UTP + L-Glutamine + H2O <=> ADP + Orthophosphate + CTP + L-Glutamate (R00573, EC 6.3.4.2). Catalysed by CTP synthase: pyrG.
4) CTP <=> CDP. ATP + CDP <=> ADP + CTP (R00570, EC 2.7.4.6). Catalysed by nucleoside-diphosphate kinase: ndk.

[ADP-LDmanHep biosynthesis, sedoheptulose-7P => ADP-LDmanHep (module M00064, complete in this genome)]
1) Sedoheptulose 7-phosphate <=> D-glycero-beta-D-manno-Heptose 7-phosphate (R05645, EC 5.3.1.28). Catalysed by D-sedoheptulose 7-phosphate isomerase: lpcA (QEP77_18580).
2) D-glycero-beta-D-manno-Heptose 7-phosphate <=> D-glycero-beta-D-manno-Heptose 1,7-bisphosphate. ATP + D-glycero-beta-D-manno-Heptose 7-phosphate <=> ADP + D-glycero-beta-D-manno-Heptose 1,7-bisphosphate (R05646, EC 2.7.1.167). Catalysed by D-beta-D-heptose 7-phosphate kinase / D-beta-D-heptose 1-phosphate adenosyltransferase: hldE (QEP77_01235).
3) D-glycero-beta-D-manno-Heptose 1,7-bisphosphate <=> D-glycero-beta-D-manno-Heptose 1-phosphate. D-glycero-beta-D-manno-Heptose 1,7-bisphosphate + H2O <=> D-glycero-beta-D-manno-Heptose 1-phosphate + Orthophosphate (R05647, EC 3.1.3.82). Catalysed by D-glycero-D-manno-heptose 1,7-bisphosphate phosphatase: gmhB (QEP77_03010).
4) D-glycero-beta-D-manno-Heptose 1-phosphate <=> ADP-D-glycero-beta-D-manno-heptose. ATP + D-glycero-beta-D-manno-Heptose 1-phosphate <=> Diphosphate + ADP-D-glycero-beta-D-manno-heptose (R05644, EC 2.7.7.70). Catalysed by D-beta-D-heptose 7-phosphate kinase / D-beta-D-heptose 1-phosphate adenosyltransferase: hldE.
